One subsystem of blankName (saracardoso/Metabolic_Models), a genome-scale metabolic model of Homo sapiens: 242 reactions (part 1 of 2).

reaction | equation | compartment | EC | gene rule | PMID
Metabolism (Formation/Degradation) of AlaArgCys | 2 H2O + Alanyl-Arginyl-Cysteine => alanine + arginine + cysteine | cytosol | - | - | - Closed in the default model.
Metabolism (Formation/Degradation) of ArgAlaAla | arginine + D-alanyl-D-alanine => H2O + Arginyl-Alanyl-Alanine | cytosol | - | - | - Closed in the default model.
Metabolism (Formation/Degradation) of ArgGlyGly | arginine + Glycyl-Glycine => H2O + Arginyl-Glycyl-Glycine | cytosol | - | - | - Closed in the default model.
Metabolism (Formation/Degradation) of AlaArgGly | 2 H2O + Alanyl-Arginyl-Glycine => alanine + arginine + glycine | cytosol | - | - | - Closed in the default model.
Metabolism (Formation/Degradation) of AlaAsnLeu | 2 H2O + Alanyl-Asparaginyl-Leucine => alanine + asparagine + leucine | cytosol | - | - | - Closed in the default model.
Metabolism (Formation/Degradation) of AlaGlyLys | 2 H2O + Alanyl-Glycyl-Lysine => alanine + glycine + lysine | cytosol | - | - | - Closed in the default model.
Metabolism (Formation/Degradation) of HisHisLys | 2 H2O + Histidyl-Histidyl-Lysine <=> 2 histidine + lysine | cytosol | - | - | -
Metabolism (Formation/Degradation) of LysLysLys | 2 H2O + Lysyl-Lysyl-Lysine <=> 3 lysine | cytosol | - | - | -
Metabolism (Formation/Degradation) of AlaHisAla | 2 H2O + Alanyl-Histidyl-Alanine => 2 alanine + histidine | cytosol | - | - | - Closed in the default model.
Metabolism (Formation/Degradation) of AlaLysThr | 2 H2O + Alanyl-Lysine-Threonine => alanine + lysine + threonine | cytosol | - | - | - Closed in the default model.
Metabolism (Formation/Degradation) of ArgAlaPhe | 2 H2O + Arginyl-Alanine-Phenylalanine => alanine + arginine + phenylalanine | cytosol | - | - | - Closed in the default model.
Metabolism (Formation/Degradation) of ArgAlaThr | 2 H2O + Arginyl-Alanyl-Threonine => alanine + arginine + threonine | cytosol | - | - | - Closed in the default model.
Metabolism (Formation/Degradation) of ArgArg | H2O + Arginyl-Arginine => 2 arginine | cytosol | - | - | - Closed in the default model.
Metabolism (Formation/Degradation) of ArgArgLys | 2 H2O + Arginyl-Arginyl-Lysine => 2 arginine + lysine | cytosol | - | - | - Closed in the default model.
Metabolism (Formation/Degradation) of ArgArgMet | 2 H2O + Arginyl-Arginyl-Metheonine => 2 arginine + methionine | cytosol | - | - | - Closed in the default model.
Metabolism (Formation/Degradation) of ArgCysGly | 2 H2O + Arginyl-Cystinyl-Glycine => arginine + cysteine + glycine | cytosol | - | - | - Closed in the default model.
Metabolism (Formation/Degradation) of ArgCysSer | 2 H2O + Arginyl-Cystinyl-Serine => arginine + cysteine + serine | cytosol | - | - | - Closed in the default model.
Metabolism (Formation/Degradation) of ArgGluGlu | 2 H2O + Arginyl-Glutamyl-Glutamate => arginine + 2 glutamate | cytosol | - | - | - Closed in the default model.
Metabolism (Formation/Degradation) of ArgGluPro | 2 H2O + Arginyl-Glutamyl-Proline => arginine + glutamate + proline | cytosol | - | - | - Closed in the default model.
Metabolism (Formation/Degradation) of ArgHisThr | 2 H2O + Arginyl-Histidyl-Threonine => arginine + histidine + threonine | cytosol | - | - | - Closed in the default model.
Metabolism (Formation/Degradation) of ArgLeuPhe | 2 H2O + Arginyl-Leucyl-Phenylalanine => arginine + leucine + phenylalanine | cytosol | - | - | - Closed in the default model.
Metabolism (Formation/Degradation) of ArgLysAsp | 2 H2O + Arginyl-Lysyl-Aspartate => arginine + aspartate + lysine | cytosol | - | - | - Closed in the default model.
Metabolism (Formation/Degradation) of ArgPheArg | 2 H2O + Arginyl-Phenylalanine-Arginine => 2 arginine + phenylalanine | cytosol | - | - | - Closed in the default model.
Metabolism (Formation/Degradation) of ArgProMet | 2 H2O + Arginyl-Prolyl-Methionine => arginine + methionine + proline | cytosol | - | - | - Closed in the default model.
Metabolism (Formation/Degradation) of ArgProThr | 2 H2O + Arginyl-Prolyl-Threonine => arginine + proline + threonine | cytosol | - | - | - Closed in the default model.
Metabolism (Formation/Degradation) of ArgSerSer | 2 H2O + Arginyl-Seryl-Serine => arginine + 2 serine | cytosol | - | - | - Closed in the default model.
Metabolism (Formation/Degradation) of ArgtyrVal | 2 H2O + Argtyrval => arginine + tyrosine + valine | cytosol | - | - | - Closed in the default model.
Metabolism (Formation/Degradation) of ArgValCys | 2 H2O + Arginyl-Valyl-Cysteine => arginine + cysteine + valine | cytosol | - | - | - Closed in the default model.
Metabolism (Formation/Degradation) of ArgValTrp | 2 H2O + Arginyl-Valyl-Tryptophan => arginine + tryptophan + valine | cytosol | - | - | - Closed in the default model.
Metabolism (Formation/Degradation) of TrpGlyLeu | tryptophan + Glycylleucine => H2O + Tryptophanyl-Glycyl-Leucine | cytosol | - | - | - Closed in the default model.
Metabolism (Formation/Degradation) of TrpGlyPhe | tryptophan + Glycyl-Phenylalanine => H2O + Tryptophanyl-Glycyl-Phenylalanine | cytosol | - | - | - Closed in the default model.
Metabolism (Formation/Degradation) of TrpProGly | tryptophan + L-Prolinylglycine => H+ + H2O + Tryptophanyl-Prolyl-Glycine | cytosol | - | - | - Closed in the default model.
Metabolism (Formation/Degradation) of AsnAsnArg | 2 H2O + Asparaginyl-Asparaginyl-Arginine => arginine + 2 asparagine | cytosol | - | - | - Closed in the default model.
Metabolism (Formation/Degradation) of AsnCysCys | 2 H2O + Asparaginyl-Cysteinyl-Cysteine => asparagine + 2 cysteine | cytosol | - | - | - Closed in the default model.
Metabolism (Formation/Degradation) of AsnMetPro | 2 H2O + Asparaginyl-Methionyl-Proline => asparagine + methionine + proline | cytosol | - | - | - Closed in the default model.
Metabolism (Formation/Degradation) of AsnPheAsp | 2 H2O + Asparaginyl-Phenylalanyl-Aspartate => asparagine + aspartate + phenylalanine | cytosol | - | - | - Closed in the default model.
Metabolism (Formation/Degradation) of AsnPheCys | 2 H2O + Asparaginyl-Phenylalanyl-Cysteine => asparagine + cysteine + phenylalanine | cytosol | - | - | - Closed in the default model.
Metabolism (Formation/Degradation) of AsntyrGly | 2 H2O + Asparaginyl-Tyrosyl-Glycine => asparagine + glycine + tyrosine | cytosol | - | - | - Closed in the default model.
Metabolism (Formation/Degradation) of AsntyrPhe | 2 H2O + Asparaginyl-Tyrosyl-Phenylalanine => asparagine + phenylalanine + tyrosine | cytosol | - | - | - Closed in the default model.
Metabolism (Formation/Degradation) of AsntyrThr | 2 H2O + Asparaginyl-Tyrosyl-Threonine => asparagine + threonine + tyrosine | cytosol | - | - | - Closed in the default model.
Metabolism (Formation/Degradation) of AspAlaArg | 2 H2O + Asparaginyl-Alanyl-Arginine => alanine + arginine + aspartate | cytosol | - | - | - Closed in the default model.
Metabolism (Formation/Degradation) of AspAsnGlu | 2 H2O + Aspartyl-Asparaginyl-Glutamate => asparagine + aspartate + glutamate | cytosol | - | - | - Closed in the default model.
Metabolism (Formation/Degradation) of AspGlu | H2O + Aspartyl-Glutamate => aspartate + glutamate | cytosol | - | - | - Closed in the default model.
Metabolism (Formation/Degradation) of AspGluPro | 2 H2O + Aspartyl-Glutamyl-Proline => aspartate + glutamate + proline | cytosol | - | - | - Closed in the default model.
Metabolism (Formation/Degradation) of AspGluTrp | 2 H2O + Aspartyl-Glutamyl-Tryptophan => aspartate + glutamate + tryptophan | cytosol | - | - | - Closed in the default model.
Metabolism (Formation/Degradation) of AspHisCys | 2 H2O + Aspartyl-Histidyl-Cysteine => aspartate + cysteine + histidine | cytosol | - | - | - Closed in the default model.
Metabolism (Formation/Degradation) of AspHisPro | 2 H2O + Aspartyl-Histidyl-Proline => aspartate + histidine + proline | cytosol | - | - | - Closed in the default model.
Metabolism (Formation/Degradation) of AspLysGlu | 2 H2O + Aspartyl-Lysyl-Glutamate => aspartate + glutamate + lysine | cytosol | - | - | - Closed in the default model.
Metabolism (Formation/Degradation) of AspLysHis | 2 H2O + Aspartyl-Lysyl-Histidine => aspartate + histidine + lysine | cytosol | - | - | - Closed in the default model.
Metabolism (Formation/Degradation) of AspMetAsp | 2 H2O + Aspartyl-Methionyl-Aspartate => 2 aspartate + methionine | cytosol | - | - | - Closed in the default model.
Metabolism (Formation/Degradation) of AspProLys | 2 H2O + Aspartyl-Prolyl-Lysine => aspartate + lysine + proline | cytosol | - | - | - Closed in the default model.
Metabolism (Formation/Degradation) of AspValAsn | 2 H2O + Aspartyl-Valyl-Asparagine => asparagine + aspartate + valine | cytosol | - | - | - Closed in the default model.
Metabolism (Formation/Degradation) of CysAsnMet | 2 H2O + Cystyl-Asparaginyl-Methionine => asparagine + cysteine + methionine | cytosol | - | - | - Closed in the default model.
Metabolism (Formation/Degradation) of CysAspPhe | 2 H2O + Cystyl-Aspartyl-Phenylalanine => aspartate + cysteine + phenylalanine | cytosol | - | - | - Closed in the default model.
Metabolism (Formation/Degradation) of CysCys | H2O + Cystyl-Cysteine => 2 cysteine | cytosol | - | - | - Closed in the default model.
Metabolism (Formation/Degradation) of CysGlnMet | 2 H2O + Cystyl-Glutaminyl-Methionine => cysteine + glutamine + methionine | cytosol | - | - | - Closed in the default model.
Metabolism (Formation/Degradation) of CysGluHis | 2 H2O + Cystyl-Glutamyl-Histidine => cysteine + glutamate + histidine | cytosol | - | - | - Closed in the default model.
Metabolism (Formation/Degradation) of CysGluTrp | 2 H2O + Cystyl-Glutamyl-Tryptophan => cysteine + glutamate + tryptophan | cytosol | - | - | - Closed in the default model.
Metabolism (Formation/Degradation) of CysLeuThr | 2 H2O + Cystyl-Leucyl-Threonine => cysteine + leucine + threonine | cytosol | - | - | - Closed in the default model.
Metabolism (Formation/Degradation) of CysSerMet | 2 H2O + Cystyl-Seryl-Methionine => cysteine + methionine + serine | cytosol | - | - | - Closed in the default model.
Metabolism (Formation/Degradation) of CystyrAsn | 2 H2O + Cystyl-Tyrosyl-Asparagine => asparagine + cysteine + tyrosine | cytosol | - | - | - Closed in the default model.
Metabolism (Formation/Degradation) of GlnAsnGln | 2 H2O + Glutaminyl-Asparaginyl-Glutamine => asparagine + 2 glutamine | cytosol | - | - | - Closed in the default model.
Metabolism (Formation/Degradation) of GlnHisHis | 2 H2O + Glutaminyl-Histidyl-Histidine => glutamine + 2 histidine | cytosol | - | - | - Closed in the default model.
Metabolism (Formation/Degradation) of GlnHisLys | 2 H2O + Glutaminyl-Histidyl-Lysine => glutamine + histidine + lysine | cytosol | - | - | - Closed in the default model.
Metabolism (Formation/Degradation) of GlnLysLys | 2 H2O + Glutaminyl-Lysyl-Lysine => glutamine + 2 lysine | cytosol | - | - | - Closed in the default model.
Metabolism (Formation/Degradation) of GlnLysTrp | 2 H2O + Glutaminyl-Lysyl-Tryptophan => glutamine + lysine + tryptophan | cytosol | - | - | - Closed in the default model.
Metabolism (Formation/Degradation) of GlnProGlu | 2 H2O + Glutaminyl-Prolyl-Glutamate => glutamate + glutamine + proline | cytosol | - | - | - Closed in the default model.
Metabolism (Formation/Degradation) of GlnTrpGlu | 2 H2O + Glutaminyl-Tryptophanyl-Glutamate => glutamate + glutamine + tryptophan | cytosol | - | - | - Closed in the default model.
Metabolism (Formation/Degradation) of GlntyrLeu | 2 H2O + Glutaminyl-Tyrosyl-Leucine => glutamine + leucine + tyrosine | cytosol | - | - | - Closed in the default model.
Metabolism (Formation/Degradation) of GluArgLeu | 2 H2O + Glutaminyl-Arginyl-Leucine => arginine + glutamate + leucine | cytosol | - | - | - Closed in the default model.
Metabolism (Formation/Degradation) of GluAsnLeu | 2 H2O + Glutaminyl-Asparaginyl-Leucine => asparagine + glutamate + leucine | cytosol | - | - | - Closed in the default model.
Metabolism (Formation/Degradation) of GluGlu | H2O + Glutamyl-Glutamate => 2 glutamate | cytosol | - | - | - Closed in the default model.
Metabolism (Formation/Degradation) of GluIleLys | 2 H2O + Glutamyl-Isoleucyl-Lysine => glutamate + isoleucine + lysine | cytosol | - | - | - Closed in the default model.
Metabolism (Formation/Degradation) of GluLeu | H2O + Glutamyl-Leucine => glutamate + leucine | cytosol | - | - | - Closed in the default model.
Metabolism (Formation/Degradation) of GluMet | H2O + Glutamyl-Methionine => glutamate + methionine | cytosol | - | - | - Closed in the default model.
Metabolism (Formation/Degradation) of GluMetHis | 2 H2O + Glutamyl-Methioninyl-Histidine => glutamate + histidine + methionine | cytosol | - | - | - Closed in the default model.
Metabolism (Formation/Degradation) of GluThr | H2O + Glutamyl-Threonine => glutamate + threonine | cytosol | - | - | - Closed in the default model.
Metabolism (Formation/Degradation) of GluThrLys | 2 H2O + Glutamyl-Threonyl-Lysine => glutamate + lysine + threonine | cytosol | - | - | - Closed in the default model.
Metabolism (Formation/Degradation) of GluTrpAla | 2 H2O + Glutamyl-Tryptophanyl-Alanine => alanine + glutamate + tryptophan | cytosol | - | - | - Closed in the default model.
Metabolism (Formation/Degradation) of GlyHisAsn | 2 H2O + Glycyl-Histidyl-Asparagine => asparagine + glycine + histidine | cytosol | - | - | - Closed in the default model.
Metabolism (Formation/Degradation) of GlyHisLys | 2 H2O + Glycyl-Histidyl-Lysine => glycine + histidine + lysine | cytosol | - | - | - Closed in the default model.
Metabolism (Formation/Degradation) of GlyLysCys | 2 H2O + Glycyl-Lysyl-Cysteine => cysteine + glycine + lysine | cytosol | - | - | - Closed in the default model.
Metabolism (Formation/Degradation) of GlyLysPhe | 2 H2O + Glycyl-Lysyl-Phenylalanine => glycine + lysine + phenylalanine | cytosol | - | - | - Closed in the default model.
Metabolism (Formation/Degradation) of GlytyrLys | 2 H2O + Glycyl-Tyrosyl-Lysine => glycine + lysine + tyrosine | cytosol | - | - | - Closed in the default model.
Metabolism (Formation/Degradation) of GlyValHis | 2 H2O + Glycyl-Valyl-Histidine => glycine + histidine + valine | cytosol | - | - | - Closed in the default model.
Metabolism (Formation/Degradation) of HisArgCys | 2 H2O + Histidyl-Arginyl-Cysteine => arginine + cysteine + histidine | cytosol | - | - | - Closed in the default model.
Metabolism (Formation/Degradation) of HisArgSer | 2 H2O + Histidyl-Arginyl-Serine => arginine + histidine + serine | cytosol | - | - | - Closed in the default model.
Metabolism (Formation/Degradation) of HisAsp | H2O + Histidyl-Aspartate => aspartate + histidine | cytosol | - | - | - Closed in the default model.
Metabolism (Formation/Degradation) of HisCysCys | 2 H2O + Histidyl-Cystyl-Cysteine => 2 cysteine + histidine | cytosol | - | - | - Closed in the default model.
Metabolism (Formation/Degradation) of HisGlnAla | 2 H2O + Histidyl-Glutaminyl-Alanine => alanine + glutamine + histidine | cytosol | - | - | - Closed in the default model.
Metabolism (Formation/Degradation) of HisGlu | H2O + Histidyl-Glutamate => glutamate + histidine | cytosol | - | - | - Closed in the default model.
Metabolism (Formation/Degradation) of HisGluGln | 2 H2O + Histidyl-Glutamyl-Glutamine => glutamate + glutamine + histidine | cytosol | - | - | - Closed in the default model.
Metabolism (Formation/Degradation) of HisGlyLys | 2 H2O + Histidyl-Lysyl-Lysine => glycine + histidine + lysine | cytosol | - | - | - Closed in the default model.
Metabolism (Formation/Degradation) of HisLysAla | 2 H2O + Histidyl-Lysyl-Alanine => alanine + histidine + lysine | cytosol | - | - | - Closed in the default model.
Metabolism (Formation/Degradation) of HisLysGlu | 2 H2O + Histidyl-Lysyl-Glutamate => glutamate + histidine + lysine | cytosol | - | - | - Closed in the default model.
Metabolism (Formation/Degradation) of HisLysIle | 2 H2O + Histidyl-Lysyl-Isoleucine => histidine + isoleucine + lysine | cytosol | - | - | - Closed in the default model.
Metabolism (Formation/Degradation) of HisLysThr | 2 H2O + Histidyl-Lysyl-Threonine => histidine + lysine + threonine | cytosol | - | - | - Closed in the default model.
Metabolism (Formation/Degradation) of HisLysVal | 2 H2O + Histidyl-Lysyl-Valine => histidine + lysine + valine | cytosol | - | - | - Closed in the default model.
Metabolism (Formation/Degradation) of HisMet | H2O + Histidyl-Methionine => histidine + methionine | cytosol | - | - | - Closed in the default model.
Metabolism (Formation/Degradation) of HisMetGln | 2 H2O + Histidyl-Methionyl-Glutamine => glutamine + histidine + methionine | cytosol | - | - | - Closed in the default model.
Metabolism (Formation/Degradation) of HisPheArg | 2 H2O + Histidyl-Phenylalanyl-Arginine => arginine + histidine + phenylalanine | cytosol | - | - | - Closed in the default model.
Metabolism (Formation/Degradation) of HisProLys | 2 H2O + Histidyl-Prolyl-Lysine => histidine + lysine + proline | cytosol | - | - | - Closed in the default model.
Metabolism (Formation/Degradation) of HisTrpHis | 2 H2O + Histidyl-Tryptophanyl-Histidine => 2 histidine + tryptophan | cytosol | - | - | - Closed in the default model.
Metabolism (Formation/Degradation) of IleArgIle | 2 H2O + Isoleucyl-Arginyl-Isoleucine => arginine + 2 isoleucine | cytosol | - | - | - Closed in the default model.
Metabolism (Formation/Degradation) of IleAsnHis | 2 H2O + Isoleucyl-Asparaginyl-Histidine => asparagine + histidine + isoleucine | cytosol | - | - | - Closed in the default model.
Metabolism (Formation/Degradation) of IleAsp | H2O + Isolecyl-Aspartate => aspartate + isoleucine | cytosol | - | - | - Closed in the default model.
Metabolism (Formation/Degradation) of IleGlnGlu | 2 H2O + Isolecyl-Glutaminyl-Glutamate => glutamate + glutamine + isoleucine | cytosol | - | - | - Closed in the default model.
Metabolism (Formation/Degradation) of IleGlyArg | 2 H2O + Isolecyl-Glycyl-Arginine => arginine + glycine + isoleucine | cytosol | - | - | - Closed in the default model.
Metabolism (Formation/Degradation) of IleProLys | 2 H2O + Isolecyl-Prolyl-Lysine => isoleucine + lysine + proline | cytosol | - | - | - Closed in the default model.
Metabolism (Formation/Degradation) of IleSerArg | 2 H2O + Isolecyl-Seryl-Arginine => arginine + isoleucine + serine | cytosol | - | - | - Closed in the default model.
Metabolism (Formation/Degradation) of IleTrptyr | 2 H2O + Isolecyl-Tryptophanyl-Tyrosine => isoleucine + tryptophan + tyrosine | cytosol | - | - | - Closed in the default model.
Metabolism (Formation/Degradation) of LeuAlaArg | 2 H2O + Leucyl-Alanyl-Arginine => alanine + arginine + leucine | cytosol | - | - | - Closed in the default model.
Metabolism (Formation/Degradation) of LeuAsnAsp | 2 H2O + Leucyl-Asparaginyl-Aspartate => asparagine + aspartate + leucine | cytosol | - | - | - Closed in the default model.
Metabolism (Formation/Degradation) of LeuAspLys | 2 H2O + Leucyl-Aspartyl-Lysine => aspartate + leucine + lysine | cytosol | - | - | - Closed in the default model.
Metabolism (Formation/Degradation) of LeuLeuTrp | 2 H2O + Leucyl-Leucyl-Tryptophan => 2 leucine + tryptophan | cytosol | - | - | - Closed in the default model.
Metabolism (Formation/Degradation) of LeuPro | H2O + Leucyl-Proline => leucine + proline | cytosol | - | - | - Closed in the default model.
Metabolism (Formation/Degradation) of LeuProArg | 2 H2O + Leucyl-Prolyl-Arginine => arginine + leucine + proline | cytosol | - | - | - Closed in the default model.
Metabolism (Formation/Degradation) of LeuSerTrp | 2 H2O + Leucyl-Seryl-Tryptophan => leucine + serine + tryptophan | cytosol | - | - | - Closed in the default model.
Metabolism (Formation/Degradation) of LeuTrp | H2O + Leucyl-Tryptophan => leucine + tryptophan | cytosol | - | - | - Closed in the default model.
Metabolism (Formation/Degradation) of LeuTrpArg | 2 H2O + Leucyl-Tryptophanyl-Arginine => arginine + leucine + tryptophan | cytosol | - | - | - Closed in the default model.
Metabolism (Formation/Degradation) of Leutyrtyr | 2 H2O + Leucyl-Tyrosyl-Tyrosine => leucine + 2 tyrosine | cytosol | - | - | - Closed in the default model.
Metabolism (Formation/Degradation) of LeuVal | H2O + Leucyl-Valine => leucine + valine | cytosol | - | - | - Closed in the default model.
Metabolism (Formation/Degradation) of LysArgLeu | H+ + 2 H2O + Lysyl-Arginyl-Leucine => arginine + leucine + lysine | cytosol | - | - | - Closed in the default model.

Subsystem: Peptide metabolism